Zymoseptoria_tritici_st99ch_3d1_gca_900184105.ST99CH_3D1-O--79.24207427904297 (icakin/zt-temperature-prothioconazole): Fatty Acid Degradation
Organism: Zymoseptoria tritici
6 reactions and 8 genes.
The model file names no subsystems; reactions are grouped by the subsystem or pathway that their identifiers have in BiGG, VMH, KEGG or MetaCyc, so a group may be only a fragment of its pathway.

reaction | equation | compartment | EC | gene rule | PMID
primary alcohol:NAD+ oxidoreductase (1.1.1.1) | 2-Methylbutanal + H+ + NADH(2-) <-> 2-methylbutan-1-ol + NAD(1-) | cytosol | 1.1.1.1 | SMR52612 or SMR57604 or SMR45456 or SMR45326 | -
primary alcohol:NAD+ oxidoreductase (1.1.1.1) | 2-methylpropanal + H+ + NADH(2-) <-> isobutanol + NAD(1-) | cytosol | 1.1.1.1 | SMR52612 or SMR57604 or SMR45456 or SMR45326 | -
(S)-3-Hydroxybutanoyl-CoA:NAD+ oxidoreductase (1.1.1.35) | (R)-3-hydroxy-butanoyl-CoA + NAD(1-) -> acetoacetyl-CoA(4-) + H+ + NADH(2-) | peroxisome | 1.1.1.35, 1.1.1.211, 2.3.1.16 | SMR49807 or SMR62914 or SMR49997 | -
acetyl-CoA:acetyl-CoA C-acetyltransferase (2.3.1.9) | 2 acetyl-CoA(4-) <-> acetoacetyl-CoA(4-) + coenzyme A(4-) | peroxisome | 2.3.1.9 | SMR45563 | -
acetyl-CoA:acetyl-CoA C-acetyltransferase (2.3.1.9) | 2 acetyl-CoA(4-) <-> acetoacetyl-CoA(4-) + coenzyme A(4-) | cytosol | 2.3.1.9 | SMR45563 | -
acetyl-CoA:acetyl-CoA C-acetyltransferase (2.3.1.9) | 2 acetyl-CoA(4-) <-> acetoacetyl-CoA(4-) + coenzyme A(4-) | mitochondrion | 2.3.1.9 | SMR45563 | -

Genes: SMR52612, SMR57604, SMR45456, SMR45326, SMR49807, SMR62914, SMR49997, SMR45563